One subsystem of Path2Models BMID000000140450, a genome-scale metabolic model of Mycobacterium tuberculosis (strain KZN 1435 / MDR): 3 reactions and 4 genes.
The model assigns no subsystems; reactions are grouped by the KEGG pathway of their KEGG reaction, so a group may be only a fragment of its pathway. Arrows are two-way because the pipeline did not curate directions.

reaction | equation | compartment | EC | gene rule | PMID
4-(2-Aminoethyl)-1,2-benzenediol:oxygen oxidoreductase(deaminating)(flavin-containing) | H2O + dopamine + dioxygen <=> 3,4-dihydroxyphenylacetaldehyde + NH4(+) + hydrogen peroxide | intracellular | 1.4.3.21, 1.4.3.4, 1.4.3.6, 1.4.9.2 | TBMG_03213 | -
L-Tyrosine:oxygen oxidoreductase (deaminating) | H(+) + H2O + dioxygen + L-tyrosine zwitterion <=> H(+) + NH4(+) + 3-(4-hydroxyphenyl)pyruvate + hydrogen peroxide | intracellular | 1.4.3.2 | TBMG_01749 or TBMG_02394 or TBMG_03819 | -
L-tyrosine:2-oxoglutarate aminotransferase | 2-oxoglutarate + L-tyrosine zwitterion <=> 3-(4-hydroxyphenyl)pyruvate + L-glutamate | intracellular | 2.6.1.1, 2.6.1.5, 2.6.1.57, 2.6.1.9 | TBMG_01749 or TBMG_02394 or TBMG_03819 | -

Subsystem: Isoquinoline alkaloid biosynthesis